C21-Steroid hormone metabolism in an organism or community that the file does not name
Subsystem of C4GEM_v3 (hageman/DigiGEM), a genome-scale metabolic model of an organism or community that the file does not name. It holds 3 reactions.

- Cortisol + NAD+ → Cortisone + H+ + NADH in the cytosol. short-chain dehydrogenase/reductase (SDR) family protein (EC 1.1.1.146), no gene assigned.
- Corticosterone + NAD+ → 11-Dehydrocorticosterone + H+ + NADH in the cytosol. short-chain dehydrogenase/reductase (SDR) family protein (EC 1.1.1.146), no gene assigned.
- NAD+ + Tetrahydrocorticosterone → 3alpha,21-Dihydroxy-5beta-pregnane-11,20-dione + H+ + NADH in the cytosol. short-chain dehydrogenase/reductase (SDR) family protein (EC 1.1.1.146), no gene assigned.